One subsystem of Mergem of draft translated to metanetx (mergem v1.1.0) (natJimenez/eukaryo_methods), a genome-scale metabolic model of an organism or community that the file does not name: 4 reactions and 41 genes.
The model file names no subsystems; reactions are grouped by the subsystem or pathway that their identifiers have in BiGG, VMH, KEGG or MetaCyc, so a group may be only a fragment of its pathway.

1. nucleoside diphosphate kinase
   GDP + ATP -> GTP + ADP  (cytosol)
   Genes: gp_EGW__ZERO____FOUR____THREE____SIX____FIVE______FOUR____SIX______ONE__ or gp_EGW__ZERO____SEVEN____SIX____SEVEN____FOUR______FOUR____SIX______ONE__ or gp_EGV__NINE____NINE____SEVEN____FIVE____ONE______FOUR____SIX______ONE__ or gp_EGW__ZERO____EIGHT____TWO____SIX____EIGHT______FOUR____SIX______ONE__ or gp_EGW__ONE____ONE____ZERO____ZERO____NINE______FOUR____SIX______ONE__ or gp_EGW__ZERO____TWO____SIX____SIX____ZERO______FOUR____SIX______ONE__ or gp_EGV__NINE____TWO____ONE____FOUR____TWO______FOUR____SIX______ONE__ or gp_EGW__ZERO____SIX____ZERO____SEVEN____EIGHT______FOUR____SIX______ONE__ or gp_EGW__ZERO____EIGHT____TWO____SIX____SEVEN______FOUR____SIX______ONE__ or gp_EGW__ZERO____FIVE____FOUR____SIX____SEVEN______FOUR____SIX______ONE__ or gp_EGV__NINE____THREE____FIVE____EIGHT____EIGHT______FOUR____SIX______ONE__ or gp_EGW__ZERO____ONE____TWO____FIVE____FIVE______FOUR____SIX______ONE__ or gp_EGV__NINE____FIVE____ZERO____FIVE____TWO______FOUR____SIX______ONE__ or gp_EGW__ZERO____THREE____FOUR____SEVEN____SEVEN______FOUR____SIX______ONE__ or gp_EGW__ONE____ONE____TWO____SIX____ONE______FOUR____SIX______ONE__ or gp_EGW__ONE____THREE____NINE____THREE____THREE______FOUR____SIX______ONE__ or gp_EGV__NINE____EIGHT____EIGHT____FIVE____THREE______FOUR____SIX______ONE__ or gp_EGV__NINE____EIGHT____SEVEN____FOUR____SEVEN______FOUR____SIX______ONE__ or gp_EGW__ZERO____FOUR____FOUR____TWO____FIVE______FOUR____SIX______ONE__ or gp_EGW__ZERO____TWO____ZERO____EIGHT____SEVEN______FOUR____SIX______ONE__

2. inosine 5'-monophosphate dehydrogenase
   IMP + H2O + NAD+ <-> XMP + NADH + H+  (cytosol)
   Genes: gp_EGV__NINE____EIGHT____ONE____SEVEN____ONE______FOUR____SIX______ONE__ or gp_EGW__ONE____ZERO____FOUR____EIGHT____SEVEN______FOUR____SIX______ONE__

3. xanthosine-5'-phosphate:L-glutamine amido-ligase (AMP-forming)
   XMP + H2O + L-glutamine + ATP -> 2 H+ + L-glutamate + GMP + diphosphate + AMP  (cytosol)
   Genes: gp_EGV__NINE____THREE____FIVE____FIVE____NINE______FOUR____SIX______ONE__

4. guanylate kinase
   ATP + GMP <-> ADP + GDP  (cytosol)
   Genes: gp_EGV__NINE____FOUR____SEVEN____THREE____FOUR______FOUR____SIX______ONE__ or gp_EGV__NINE____SEVEN____ONE____TWO____TWO______FOUR____SIX______ONE__ or gp_EGV__NINE____FIVE____NINE____NINE____NINE______FOUR____SIX______ONE__ or gp_EGV__NINE____TWO____ONE____TWO____ZERO______FOUR____SIX______ONE__ or gp_EGV__NINE____SIX____FIVE____SIX____FOUR______FOUR____SIX______ONE__ or gp_EGW__ONE____FIVE____ONE____EIGHT____NINE______FOUR____SIX______ONE__ or gp_EGV__NINE____SIX____FIVE____THREE____ZERO______FOUR____SIX______ONE__ or gp_EGW__ONE____ONE____THREE____FIVE____THREE______FOUR____SIX______ONE__ or gp_EGV__NINE____THREE____NINE____ONE____NINE______FOUR____SIX______ONE__ or gp_EGV__NINE____TWO____THREE____TWO____TWO______FOUR____SIX______ONE__ or gp_EGW__ONE____FIVE____TWO____FIVE____FIVE______FOUR____SIX______ONE__ or gp_EGV__NINE____SEVEN____SEVEN____ONE____SEVEN______FOUR____SIX______ONE__ or gp_EGV__NINE____SEVEN____SEVEN____ONE____EIGHT______FOUR____SIX______ONE__ or gp_EGV__NINE____EIGHT____NINE____THREE____THREE______FOUR____SIX______ONE__ or gp_EGW__ZERO____SIX____FIVE____SIX____FOUR______FOUR____SIX______ONE__ or gp_EGV__NINE____TWO____SEVEN____THREE____THREE______FOUR____SIX______ONE__ or gp_EGV__NINE____ONE____EIGHT____SEVEN____FOUR______FOUR____SIX______ONE__ or gp_EGV__NINE____FIVE____SEVEN____EIGHT____SEVEN______FOUR____SIX______ONE__

Subsystem: guanosine ribonucleotides de novo biosynthesis